GCA_029023785.1 (dienerlab/2026_strain_course): 1,3-propanediol biosynthesis (engineered)
Organism: an organism or community that the file does not name
63 reactions and 8 genes.

1. ATP:D-fructose 6-phosphotransferase, EC 2.7.1.1, 2.7.1.2
   ATP + D-Fructose → H+ + ADP + D-fructose-6-phosphate  (cytosol)
   Genes: CP118955_1_915

2. ATP:D-fructose-6-phosphate 1-phosphotransferase, EC 2.7.1.11
   ATP + D-fructose-6-phosphate → H+ + ADP + D-fructose-1,6-bisphosphate  (cytosol)
   Genes: CP118955_1_1647

3. D-fructose-1,6-bisphosphate D-glyceraldehyde-3-phosphate-lyase (glycerone-phosphate-forming), EC 4.1.2.13
   D-fructose-1,6-bisphosphate ⇌ Glycerone-phosphate + Glyceraldehyde3-phosphate  (cytosol)
   Genes: CP118955_1_1843

4. sn-Glycerol-3-phosphate:NAD+ 2-oxidoreductase, EC 1.1.1.94
   H+ + NADH + Glycerone-phosphate → NAD + Glycerol-3-phosphate  (cytosol)
   Genes: CP118955_1_1928 or CP118955_1_732

5. Sedoheptulose 1,7-bisphosphate D-glyceraldehyde-3-phosphate-lyase, EC 4.1.2.13
   Sedoheptulose 1,7-bisphosphate ⇌ Glycerone-phosphate + D-Erythrose4-phosphate  (cytosol)
   Genes: CP118955_1_1843

6. D-Fructose 1-phosphate D-glyceraldehyde-3-phosphate-lyase, EC 4.1.2.13
   D-fructose-1-phosphate ⇌ Glycerone-phosphate + D-Glyceraldehyde  (cytosol)
   Genes: CP118955_1_1843

7. beta-D-fructose-1,6-bisphosphate D-glyceraldehyde-3-phosphate-lyase (glycerone-phosphate-forming), EC 4.1.2.13
   1,6-di-O-phosphonato-beta-D-fructofuranose ⇌ Glycerone-phosphate + Glyceraldehyde3-phosphate  (cytosol)
   Genes: CP118955_1_1843

8. CTP:D-fructose-6-phosphate 1-phosphotransferase, EC 2.7.1.11
   CTP + D-fructose-6-phosphate → H+ + CDP + D-fructose-1,6-bisphosphate  (cytosol)
   Genes: CP118955_1_1647

9. UTP:D-fructose-6-phosphate 1-phosphotransferase, EC 2.7.1.11
   UTP + D-fructose-6-phosphate → H+ + UDP + D-fructose-1,6-bisphosphate  (cytosol)
   Genes: CP118955_1_1647

10. ITP:D-fructose-6-phosphate 1-phosphotransferase, EC 2.7.1.11
   ITP + D-fructose-6-phosphate → H+ + IDP + D-fructose-1,6-bisphosphate  (cytosol)
   Genes: CP118955_1_1647

11. D-glucose-6-phosphate aldose-ketose-isomerase, EC 5.3.1.9
   D-glucose-6-phosphate ⇌ D-fructose-6-phosphate  (cytosol)
   Genes: CP118955_1_217 or CP118955_1_891

12. beta-D-Glucose 6-phosphate ketol-isomerase, EC 5.3.1.9
   beta-D-Glucose 6-phosphate ⇌ D-fructose-6-phosphate  (cytosol)
   Genes: CP118955_1_217 or CP118955_1_891

13. ITP:D-fructose 6-phosphotransferase, EC 2.7.1.1, 2.7.1.2
   ITP + D-Fructose → H+ + IDP + D-fructose-6-phosphate  (cytosol)
   Genes: CP118955_1_915

14. dATP:D-fructose 6-phosphotransferase, EC 2.7.1.1, 2.7.1.2
   D-Fructose + dATP → H+ + D-fructose-6-phosphate + dADP  (cytosol)
   Genes: CP118955_1_915

15. ATP:D-mannose 6-phosphotransferase, EC 2.7.1.1, 2.7.1.2
   ATP + D-Mannose → H+ + ADP + D-mannose-6-phosphate  (cytosol)
   Genes: CP118955_1_915

16. ITP:D-mannose 6-phosphotransferase, EC 2.7.1.1, 2.7.1.2
   ITP + D-Mannose → H+ + IDP + D-mannose-6-phosphate  (cytosol)
   Genes: CP118955_1_915

17. dATP:D-mannose 6-phosphotransferase, EC 2.7.1.1, 2.7.1.2
   dATP + D-Mannose → H+ + D-mannose-6-phosphate + dADP  (cytosol)
   Genes: CP118955_1_915

18. ATP:beta-D-glucose 6-phosphotransferase, EC 2.7.1.1, 2.7.1.2
   beta-D-Glucose + ATP → H+ + ADP + beta-D-Glucose 6-phosphate  (cytosol)
   Genes: CP118955_1_915

19. alpha-D-Glucose 6-phosphate ketol-isomerase, EC 5.3.1.9
   D-glucose-6-phosphate ⇌ beta-D-Glucose 6-phosphate  (cytosol)
   Genes: CP118955_1_217 or CP118955_1_891

20. ATP:Sedoheptulose 7-phosphate 1-phosphotransferase, EC 2.7.1.11
   ATP + Sedoheptulose7-phosphate → H+ + ADP + Sedoheptulose 1,7-bisphosphate  (cytosol)
   Genes: CP118955_1_1647

21. CTP:Sedoheptulose 7-phosphate 1-phosphotransferase, EC 2.7.1.11
   CTP + Sedoheptulose7-phosphate → H+ + CDP + Sedoheptulose 1,7-bisphosphate  (cytosol)
   Genes: CP118955_1_1647

22. UTP:Sedoheptulose 7-phosphate 1-phosphotransferase, EC 2.7.1.11
   UTP + Sedoheptulose7-phosphate → H+ + UDP + Sedoheptulose 1,7-bisphosphate  (cytosol)
   Genes: CP118955_1_1647

23. ITP:Sedoheptulose 7-phosphate 1-phosphotransferase, EC 2.7.1.11
   ITP + Sedoheptulose7-phosphate → H+ + IDP + Sedoheptulose 1,7-bisphosphate  (cytosol)
   Genes: CP118955_1_1647

24. ATP:D-glucosamine 6-phosphotransferase, EC 2.7.1.1, 2.7.1.2
   ATP + GLUM → H+ + ADP + D-Glucosamine phosphate  (cytosol)
   Genes: CP118955_1_915

25. ITP:D-glucosamine 6-phosphotransferase, EC 2.7.1.1, 2.7.1.2
   ITP + GLUM → H+ + IDP + D-Glucosamine phosphate  (cytosol)
   Genes: CP118955_1_915

26. dATP:D-glucosamine 6-phosphotransferase, EC 2.7.1.1, 2.7.1.2
   dATP + GLUM → H+ + D-Glucosamine phosphate + dADP  (cytosol)
   Genes: CP118955_1_915

27. ATP:D-hexose 6-phosphotransferase, EC 2.7.1.1, 2.7.1.2
   ATP + D-Hexose → ADP + D-Hexose 6-phosphate  (cytosol)
   Genes: CP118955_1_915

28. ITP:D-hexose 6-phosphotransferase, EC 2.7.1.1, 2.7.1.2
   ITP + D-Hexose → IDP + D-Hexose 6-phosphate  (cytosol)
   Genes: CP118955_1_915

29. dATP:D-hexose 6-phosphotransferase, EC 2.7.1.1, 2.7.1.2
   dATP + D-Hexose → dADP + D-Hexose 6-phosphate  (cytosol)
   Genes: CP118955_1_915

30. ATP:D-hexose 6-phosphotransferase, EC 2.7.1.1, 2.7.1.2
   ATP + Sorbitol → H+ + ADP + Sorbitol 6-phosphate  (cytosol)
   Genes: CP118955_1_915

31. ITP:D-hexose 6-phosphotransferase, EC 2.7.1.1, 2.7.1.2
   ITP + Sorbitol → H+ + IDP + Sorbitol 6-phosphate  (cytosol)
   Genes: CP118955_1_915

32. dATP:D-hexose 6-phosphotransferase, EC 2.7.1.1, 2.7.1.2
   dATP + Sorbitol → H+ + dADP + Sorbitol 6-phosphate  (cytosol)
   Genes: CP118955_1_915

33. ATP:D-tagatose-6-phosphate 1-phosphotransferase, EC 2.7.1.11
   ATP + D-Tagatose 6-phosphate → H+ + ADP + D-Tagatose 1,6-biphosphate  (cytosol)
   Genes: CP118955_1_1647

34. CTP:D-Tagatose 6-phosphate 1-phosphotransferase, EC 2.7.1.11
   CTP + D-Tagatose 6-phosphate → H+ + CDP + D-Tagatose 1,6-biphosphate  (cytosol)
   Genes: CP118955_1_1647

35. UTP:D-Tagatose 6-phosphate 1-phosphotransferase, EC 2.7.1.11
   UTP + D-Tagatose 6-phosphate → H+ + UDP + D-Tagatose 1,6-biphosphate  (cytosol)
   Genes: CP118955_1_1647

36. ITP:D-Tagatose 6-phosphate 1-phosphotransferase, EC 2.7.1.11
   ITP + D-Tagatose 6-phosphate → H+ + IDP + D-Tagatose 1,6-biphosphate  (cytosol)
   Genes: CP118955_1_1647

37. D-glucose transport in via proton symport
   D-Glucose [extracellular space] + H+ [extracellular space] → H+ [cytosol] + D-Glucose [cytosol]
   Genes: CP118955_1_2017

38. ATP:D-glucose 6-phosphotransferase, EC 2.7.1.1, 2.7.1.2
   D-Glucose + ATP → H+ + ADP + D-glucose-6-phosphate  (cytosol)
   Genes: CP118955_1_915

39. ITP:D-glucose 6-phosphotransferase, EC 2.7.1.1, 2.7.1.2
   D-Glucose + ITP → H+ + D-glucose-6-phosphate + IDP  (cytosol)
   Genes: CP118955_1_915

40. dATP:D-glucose 6-phosphotransferase, EC 2.7.1.1, 2.7.1.2
   D-Glucose + dATP → H+ + D-glucose-6-phosphate + dADP  (cytosol)
   Genes: CP118955_1_915

41. ITP:D-glucose 6-phosphotransferase, EC 2.7.1.1, 2.7.1.2
   ITP + ALPHA-D-GLUCOSE → H+ + IDP + 6-O-phosphonato-alpha-D-glucopyranose  (cytosol)
   Genes: CP118955_1_915

42. alpha-D-Glucose 6-phosphate ketol-isomerase, EC 5.3.1.9
   6-O-phosphonato-alpha-D-glucopyranose ⇌ 6-O-phosphonato-beta-D-fructofuranose  (cytosol)
   Genes: CP118955_1_217 or CP118955_1_891

43. CTP:D-fructose-6-phosphate 1-phosphotransferase, EC 2.7.1.11
   CTP + 6-O-phosphonato-beta-D-fructofuranose → H+ + CDP + 1,6-di-O-phosphonato-beta-D-fructofuranose  (cytosol)
   Genes: CP118955_1_1647

44. UTP:D-fructose-6-phosphate 1-phosphotransferase, EC 2.7.1.11
   UTP + 6-O-phosphonato-beta-D-fructofuranose → H+ + UDP + 1,6-di-O-phosphonato-beta-D-fructofuranose  (cytosol)
   Genes: CP118955_1_1647

45. ITP:D-fructose-6-phosphate 1-phosphotransferase, EC 2.7.1.11
   ITP + 6-O-phosphonato-beta-D-fructofuranose → H+ + IDP + 1,6-di-O-phosphonato-beta-D-fructofuranose  (cytosol)
   Genes: CP118955_1_1647

46. ATP:D-fructose-6-phosphate 1-phosphotransferase, EC 2.7.1.11
   ATP + 6-O-phosphonato-beta-D-fructofuranose → H+ + ADP + 1,6-di-O-phosphonato-beta-D-fructofuranose  (cytosol)
   Genes: CP118955_1_1647

47. ITP:D-glucose 6-phosphotransferase, EC 2.7.1.1, 2.7.1.2
   beta-D-Glucose + ITP → H+ + IDP + beta-D-Glucose 6-phosphate  (cytosol)
   Genes: CP118955_1_915

48. ATP:D-fructose 6-phosphotransferase, EC 2.7.1.1, 2.7.1.2
   ATP + D-Fructose → H+ + ADP + 6-O-phosphonato-beta-D-fructofuranose  (cytosol)
   Genes: CP118955_1_915

49. ITP:D-fructose 6-phosphotransferase, EC 2.7.1.1, 2.7.1.2
   ITP + D-Fructose → H+ + IDP + 6-O-phosphonato-beta-D-fructofuranose  (cytosol)
   Genes: CP118955_1_915

50. dATP:D-glucose 6-phosphotransferase, EC 2.7.1.1, 2.7.1.2
   dATP + ALPHA-D-GLUCOSE → H+ + dADP + 6-O-phosphonato-alpha-D-glucopyranose  (cytosol)
   Genes: CP118955_1_915

51. dATP:D-glucose 6-phosphotransferase, EC 2.7.1.1, 2.7.1.2
   beta-D-Glucose + dATP → H+ + dADP + beta-D-Glucose 6-phosphate  (cytosol)
   Genes: CP118955_1_915

52. dATP:D-fructose 6-phosphotransferase, EC 2.7.1.1, 2.7.1.2
   D-Fructose + dATP → H+ + dADP + 6-O-phosphonato-beta-D-fructofuranose  (cytosol)
   Genes: CP118955_1_915

53. ATP:D-mannose 6-phosphotransferase, EC 2.7.1.1, 2.7.1.2
   ATP + ALPHA-D-MANNOSE → H+ + ADP + D-mannose-6-phosphate  (cytosol)
   Genes: CP118955_1_915

54. ATP:D-mannose 6-phosphotransferase, EC 2.7.1.1, 2.7.1.2
   ATP + beta-D-Mannose → H+ + ADP + D-mannose-6-phosphate  (cytosol)
   Genes: CP118955_1_915

55. ITP:D-mannose 6-phosphotransferase, EC 2.7.1.1, 2.7.1.2
   ITP + ALPHA-D-MANNOSE → H+ + IDP + D-mannose-6-phosphate  (cytosol)
   Genes: CP118955_1_915

56. ITP:D-mannose 6-phosphotransferase, EC 2.7.1.1, 2.7.1.2
   ITP + beta-D-Mannose → H+ + IDP + D-mannose-6-phosphate  (cytosol)
   Genes: CP118955_1_915

57. dATP:D-mannose 6-phosphotransferase, EC 2.7.1.1, 2.7.1.2
   dATP + ALPHA-D-MANNOSE → H+ + D-mannose-6-phosphate + dADP  (cytosol)
   Genes: CP118955_1_915

58. dATP:D-mannose 6-phosphotransferase, EC 2.7.1.1, 2.7.1.2
   dATP + beta-D-Mannose → H+ + D-mannose-6-phosphate + dADP  (cytosol)
   Genes: CP118955_1_915

59. ATP:alpha-D-glucose 6-phosphotransferase, EC 2.7.1.1, 2.7.1.2
   ATP + ALPHA-D-GLUCOSE → H+ + ADP + 6-O-phosphonato-alpha-D-glucopyranose  (cytosol)
   Genes: CP118955_1_915

60. ATP:D-glucosamine 6-phosphotransferase, EC 2.7.1.1, 2.7.1.2
   ATP + beta-D-Glucosamine → H+ + ADP + D-Glucosamine phosphate  (cytosol)
   Genes: CP118955_1_915

61. ITP:D-glucosamine 6-phosphotransferase, EC 2.7.1.1, 2.7.1.2
   ITP + beta-D-Glucosamine → H+ + IDP + D-Glucosamine phosphate  (cytosol)
   Genes: CP118955_1_915

62. dATP:D-glucosamine 6-phosphotransferase, EC 2.7.1.1, 2.7.1.2
   dATP + beta-D-Glucosamine → H+ + D-Glucosamine phosphate + dADP  (cytosol)
   Genes: CP118955_1_915

63. ATP:D-fructose 6-phosphotransferase, EC 2.7.1.1, 2.7.1.2
   ATP + FRUCTOSE → H+ + ADP + 6-O-phosphonato-beta-D-fructofuranose  (cytosol)
   Genes: CP118955_1_915

Genes: CP118955_1_915, CP118955_1_1647, CP118955_1_217, CP118955_1_891, CP118955_1_1928, CP118955_1_732, CP118955_1_1843, CP118955_1_2017